One subsystem of Path2Models BMID000000141564, a genome-scale metabolic model of Haemophilus influenzae (strain 10810): 3 reactions.
The model assigns no subsystems; reactions are grouped by the KEGG pathway of their KEGG reaction, so a group may be only a fragment of its pathway. Arrows are two-way because the pipeline did not curate directions.

reaction | equation | compartment | EC | gene rule | PMID
acetaldehyde:NAD+ oxidoreductase (CoA-acetylating) | H(+) + NADH(2-) + acetyl-CoA(4-) <=> CoA + acetaldehyde + NAD(+) | intracellular | 1.2.1.10 | - | -
R05297 | 2-Hydroxy-cis-hex-2,4-dienoate + H2O <=> 4-hydroxy-2-oxohexanoate | intracellular | 4.2.1.132, 4.2.1.80 | - | -
R05298 | pyruvate + propanal <=> 4-hydroxy-2-oxohexanoate | intracellular | 4.1.3.-, 4.1.3.39 | - | -

Subsystem: Xylene degradation